Methylococcus capsulatus str. Bath (ModelSEED/ProjectNotebooks): Fatty acid biosynthesis
Organism: Methylococcus capsulatus str. Bath
32 reactions and 10 genes.
The model file names no subsystems; reactions are grouped by the subsystem or pathway that their identifiers have in BiGG, VMH, KEGG or MetaCyc, so a group may be only a fragment of its pathway.

- ATP + Palmitate + H+ + CoA => Palmitoyl-CoA + AMP + PPi in the cytosol. Palmitate:CoA ligase (AMP-forming) (EC 6.2.1.3), encoded by peg_1131 or peg_1905.
- hexadecanoyl-acp + CoA <=> Palmitoyl-CoA + ACP in the cytosol. hexadecanoyl-ACP:[acyl-carrier-protein] transferase, encoded by peg_1953.
- Malonyl-CoA + ACP <=> Malonyl-acyl-carrierprotein- + CoA in the cytosol. malonyl-ACP:[acyl-carrier-protein] transferase (EC 2.3.1.39, 2.3.1.85, 2.3.1.86), encoded by peg_1953.
- Malonyl-acyl-carrierprotein- + H+ + Hexanoyl-ACP => 3-oxooctanoyl-acp + CO2 + ACP in the cytosol. hexanoyl-[acyl-carrier protein]:malonyl-[acyl-carrier-protein] (EC 2.3.1.179, 2.3.1.180, 2.3.1.41), encoded by peg_1950 or peg_2797 or peg_1954.
- (R)-3-Hydroxyoctanoyl-[acyl-carrier protein] + NADP <=> NADPH + 3-oxooctanoyl-acp + H+ in the cytosol. (3R)-3-Hydroxyoctanoyl-[acyl-carrier-protein]:NADP+ oxidoreductase (EC 1.1.1.100, 2.3.1.85, 2.3.1.86), encoded by peg_1952.
- Acetyl-CoA + ACP <=> Acetyl-ACP + CoA in the cytosol. acetyl-CoA:[acyl-carrier-protein] S-acetyltransferase (EC 2.3.1.179, 2.3.1.180, 2.3.1.38), encoded by peg_1950 and peg_1954.
- Malonyl-acyl-carrierprotein- + H+ + Acetyl-ACP => CO2 + ACP + Acetoacetyl-ACP in the cytosol. Acyl-[acyl-carrier-protein]:malonyl-[acyl-carrier-protein] (EC 2.3.1.179, 2.3.1.180, 2.3.1.41), encoded by peg_1950 or peg_2797 or peg_1954.
- NADP + (R)-3-Hydroxybutanoyl-[acyl-carrier protein] <=> NADPH + H+ + Acetoacetyl-ACP in the cytosol. (3R)-3-Hydroxybutanoyl-[acyl-carrier protein]:NADP+ oxidoreductase (EC 1.1.1.100, 2.3.1.85, 2.3.1.86), encoded by peg_1952.
- Octanoyl-ACP + Malonyl-acyl-carrierprotein- + H+ => CO2 + ACP + 3-oxodecanoyl-acp in the cytosol. Octanoyl-[acyl-carrier protein]:malonyl-[acyl-carrier-protein] (EC 2.3.1.179, 2.3.1.180, 2.3.1.41), encoded by peg_1950 or peg_2797 or peg_1954.
- (R)-3-Hydroxydecanoyl-[acyl-carrier protein] + NADP <=> NADPH + H+ + 3-oxodecanoyl-acp in the cytosol. (3R)-3-Hydroxydecanoyl-[acyl-carrier-protein]:NADP+ oxidoreductase (EC 1.1.1.100, 2.3.1.85, 2.3.1.86), encoded by peg_1952.
- Malonyl-acyl-carrierprotein- + H+ + Myristoyl-ACP => CO2 + ACP + 3-oxohexadecanoyl-acp in the cytosol. Tetradecanoyl-[acyl-carrier protein]:malonyl-[acyl-carrier-protein] (EC 2.3.1.179, 2.3.1.180, 2.3.1.41), encoded by peg_1950 or peg_2797 or peg_1954.
- R-3-hydroxypalmitoyl-acyl-carrierprotein- + NADP <=> NADPH + H+ + 3-oxohexadecanoyl-acp in the cytosol. (3R)-3-Hydroxypalmitoyl-[acyl-carrier-protein]:NADP+ oxidoreductase (EC 1.1.1.100, 2.3.1.85, 2.3.1.86), encoded by peg_1952.
- Malonyl-acyl-carrierprotein- + H+ + Dodecanoyl-ACP => CO2 + 3-oxotetradecanoyl-acp + ACP in the cytosol. dodecanoyl-[acyl-carrier-protein]:malonyl-[acyl-carrier-protein] (EC 2.3.1.179, 2.3.1.180, 2.3.1.41), encoded by peg_1950 or peg_2797 or peg_1954.
- HMA + NADP <=> NADPH + H+ + 3-oxotetradecanoyl-acp in the cytosol. (3R)-3-Hydroxytetradecanoyl-[acyl-carrier-protein]:NADP+ (EC 1.1.1.100, 2.3.1.85, 2.3.1.86), encoded by peg_1952.
- Malonyl-acyl-carrierprotein- + Butyryl-ACP + H+ => 3-Oxohexanoyl-[acp] + CO2 + ACP in the cytosol. butyryl-[acyl-carrier protein]:malonyl-[acyl-carrier-protein] (EC 2.3.1.179, 2.3.1.180, 2.3.1.41), encoded by peg_1950 or peg_2797 or peg_1954.
- NADP + D-3-Hydroxyhexanoyl-[acp] <=> NADPH + H+ + 3-Oxohexanoyl-[acp] in the cytosol. (3R)-3-Hydroxyhexanoyl-[acyl-carrier-protein]:NADP+ oxidoreductase (EC 1.1.1.100, 2.3.1.85, 2.3.1.86), encoded by peg_1952.
- Decanoyl-ACP + Malonyl-acyl-carrierprotein- + H+ => 3-oxododecanoyl-acp + CO2 + ACP in the cytosol. Decanoyl-[acyl-carrier protein]:malonyl-[acyl-carrier-protein] (EC 2.3.1.179, 2.3.1.180, 2.3.1.41), encoded by peg_1950 or peg_2797 or peg_1954.
- NADP + D-3-Hydroxydodecanoyl-[acp] <=> 3-oxododecanoyl-acp + NADPH + H+ in the cytosol. (3R)-3-Hydroxydodecanoyl-[acyl-carrier-protein]:NADP+ oxidoreductase (EC 1.1.1.100, 2.3.1.85, 2.3.1.86), encoded by peg_1952.
- (R)-3-Hydroxybutanoyl-[acyl-carrier protein] <=> But-2-enoyl-[acyl-carrier protein] + H2O in the cytosol. (3R)-3-Hydroxybutanoyl-[acyl-carrier-protein] hydro-lyase (EC 4.2.1.58), encoded by peg_2384 or peg_2796.
- But-2-enoyl-[acyl-carrier protein] + NADH + H+ => NAD + Butyryl-ACP in the cytosol. Butyryl-[acyl-carrier protein]:malonyl-CoA (EC 1.3.1.9, 2.3.1.86), encoded by peg_499.
- D-3-Hydroxydodecanoyl-[acp] <=> H2O + (2E)-Dodecenoyl-[acp] in the cytosol. (3R)-3-Hydroxybutanoyl-[acyl-carrier-protein] hydro-lyase (EC 2.3.1.85, 2.3.1.86, 4.2.1.58), encoded by peg_2384 or peg_2796.
- NADH + H+ + (2E)-Dodecenoyl-[acp] => NAD + Dodecanoyl-ACP in the cytosol. Dodecanoyl-[acyl-carrier protein]:malonyl-CoA (EC 1.3.1.9, 2.3.1.86), encoded by peg_499.
- R-3-hydroxypalmitoyl-acyl-carrierprotein- <=> (2E)-Hexadecenoyl-[acp] + H2O in the cytosol. (3R)-3-Hydroxypalmitoyl-[acyl-carrier-protein] hydro-lyase (EC 2.3.1.85, 2.3.1.86, 4.2.1.61), encoded by peg_2384 or peg_2796.
- (2E)-Hexadecenoyl-[acp] + NADH + H+ => NAD + hexadecanoyl-acp in the cytosol. Hexadecanoyl-[acyl-carrier protein]:malonyl-CoA (EC 1.3.1.9, 2.3.1.86), encoded by peg_499.
- (R)-3-Hydroxydecanoyl-[acyl-carrier protein] <=> H2O + (2E)-Decenoyl-[acp] in the cytosol. (3R)-3-Hydroxybutanoyl-[acyl-carrier-protein] hydro-lyase (EC 2.3.1.85, 2.3.1.86, 4.2.1.58), encoded by peg_2384 or peg_2796.
- NADH + H+ + (2E)-Decenoyl-[acp] => NAD + Decanoyl-ACP in the cytosol. Decanoyl-[acyl-carrier protein]:malonyl-CoA (EC 1.3.1.9, 2.3.1.86), encoded by peg_499.
- (R)-3-Hydroxyoctanoyl-[acyl-carrier protein] <=> (2E)-Octenoyl-[acp] + H2O in the cytosol. (3R)-3-Hydroxybutanoyl-[acyl-carrier-protein] hydro-lyase (EC 2.3.1.85, 2.3.1.86, 4.2.1.58), encoded by peg_2384 or peg_2796.
- (2E)-Octenoyl-[acp] + NADH + H+ => NAD + Octanoyl-ACP in the cytosol. Octanoyl-[acyl-carrier protein]:malonyl-CoA (EC 1.3.1.9, 2.3.1.86), encoded by peg_499.
- D-3-Hydroxyhexanoyl-[acp] <=> H2O + (2E)-Hexenoyl-[acp] in the cytosol. (3R)-3-Hydroxybutanoyl-[acyl-carrier-protein] hydro-lyase (EC 2.3.1.85, 2.3.1.86, 4.2.1.58), encoded by peg_2384 or peg_2796.
- NADH + H+ + (2E)-Hexenoyl-[acp] => NAD + Hexanoyl-ACP in the cytosol. Hexanoyl-[acyl-carrier protein]:malonyl-CoA (EC 1.3.1.9, 2.3.1.86), encoded by peg_499.
- HMA <=> (2E)-Tetradecenoyl-[acp] + H2O in the cytosol. (3R)-3-Hydroxypalmitoyl-[acyl-carrier-protein] hydro-lyase (EC 2.3.1.85, 2.3.1.86, 4.2.1.59), encoded by peg_2384 or peg_2796.
- NADH + (2E)-Tetradecenoyl-[acp] + H+ => NAD + Myristoyl-ACP in the cytosol. Tetradecanoyl-[acyl-carrier protein]:malonyl-CoA (EC 1.3.1.9, 2.3.1.86), encoded by peg_499.